Path2Models BMID000000142735: Monoterpenoid biosynthesis
Organism: Chlamydia trachomatis L2b/Ams3
2 reactions.
The model assigns no subsystems; reactions are grouped by the KEGG pathway of their KEGG reaction, so a group may be only a fragment of its pathway. Arrows are two-way because the pipeline did not curate directions.

1. geranyl-diphosphate diphosphate-lyase [(3S)-linalool-forming] (MNXR57240_i), EC 4.2.3.-, 4.2.3.25
   Geranyl diphosphate + H2O ⇌ diphosphate(3-) + (S)-linalool  (intracellular)

2. geranyl-diphosphate diphosphate-lyase [(3R)-linalool-forming] (MNXR57241_i), EC 4.2.3.26
   Geranyl diphosphate + H2O ⇌ diphosphate(3-) + (R)-linalool  (intracellular)